One subsystem of KBase model GCF_000284155.1, a genome-scale metabolic model of Rickettsia australis str. Cutlack: 4 reactions and 2 genes.
The model file names no subsystems; reactions are grouped by the subsystem or pathway that their identifiers have in BiGG, VMH, KEGG or MetaCyc, so a group may be only a fragment of its pathway.

reaction | equation | compartment | EC | gene rule | PMID
5,10-methylenetetrahydrofolate:NADP+ oxidoreductase | NADP + 5-10-Methylenetetrahydrofolate <=> NADPH + 5-10-Methenyltetrahydrofolate | cytosol | 1.5.1.5 | MC5_RS04265 | -
5,10-Methenyltetrahydrofolate 5-hydrolase(decyclizing) | H2O + 5-10-Methenyltetrahydrofolate <=> H+ + 10-Formyltetrahydrofolate | cytosol | 3.5.4.9 | MC5_RS04265 | -
5-Formyltetrahydrofolate cyclo-ligase (ADP-forming) | ATP + 5-Formyltetrahydrofolate => ADP + Phosphate + 5-10-Methenyltetrahydrofolate | cytosol | 6.3.3.2 | MC5_RS03835 | -
5,6,7,8-Tetrahydrofolate:NADP+ oxidoreductase | NADPH + H+ + Dihydrofolate => NADP + Tetrahydrofolate | cytosol | 1.5.1.3 | - | -

Subsystem: One carbon pool by folate